Nucleotide metabolism in Homo sapiens
Subsystem of model_modified (SysBioChalmers/EnzymeConstrained_humanModels), a genome-scale metabolic model of Homo sapiens. It holds 106 reactions and 125 genes.

1. HMR_3965, EC 3.6.1.23
   dUDP + H2O => dUMP + Pi  (cytosol)
   Genes: DUT

2. HMR_3968, EC 2.7.4.9
   ADP + dUDP <=> ATP + dUMP  (cytosol)
   Genes: DTYMK

3. Nucleoside-Triphosphate Diphosphatase (HMR_3966), EC 3.6.1.19
   ATP + H2O => AMP + PPi  (mitochondria)
   Genes: ITPA

4. HMR_3967, EC 2.7.4.14
   CDP + GDP <=> CMP + GTP  (cytosol)
   Genes: CMPK1

5. HMR_3999, EC 3.6.1.5
   ADP + H2O => AMP + Pi  (extracellular)
   Genes: ENTPD1

6. HMR_4024, EC 2.7.4.14, 2.7.4.25
   ADP + CDP <=> ATP + CMP  (cytosol)
   Genes: CMPK1

7. HMR_4026, EC 2.7.4.14
   ADP + CDP <=> ATP + CMP  (mitochondria)
   Genes: CMPK2

8. HMR_4054, EC 2.7.1.21
   ATP + thymidine => ADP + dTMP  (cytosol)
   Genes: TK1

9. HMR_4061, EC 3.6.1.39, 3.6.1.5
   H2O + UTP => Pi + UDP  (extracellular)
   Genes: ENTPD1

10. HMR_4136, EC 3.6.5.1, 3.6.5.2, 3.6.5.3, 3.6.5.4, 3.6.5.5, 3.6.5.6
   GTP + H2O => GDP + Pi  (extracellular)
   Genes: ENTPD2 or DNM2 or DNM1L or EEF1A2 or ENTPD1 or EFL1 or EEF1A1 or GFM2 or EEF2 or GFM1 or CANT1 or TUFM or ENTPD5 or ENTPD4 or ENTPD6

11. HMR_4180, EC 2.7.1.48
   ATP + cytidine => ADP + CMP  (cytosol)
   Genes: UCK1 or UCK2 or UCKL1

12. HMR_4185, EC 2.7.7.4
   ATP + sulfate => adenylyl sulfate + PPi  (cytosol)
   Genes: PAPSS1

13. HMR_4186, EC 2.7.1.25
   adenylyl sulfate + ATP => ADP + PAPS  (cytosol)
   Genes: PAPSS1

14. HMR_4342, EC 3.6.1.5, 3.6.1.6
   H2O + IDP => IMP + Pi  (extracellular)
   Genes: ENTPD2 or ENTPD1 or CANT1 or ENTPD5 or ENTPD4 or ENTPD6

15. HMR_4344, EC 1.3.1.1
   5,6-Dihydrouracil + NAD+ <=> H+ + NADH + uracil  (cytosol)

16. HMR_4680, EC 2.4.2.3
   2-deoxy-D-ribose-1-phosphate + uracil <=> deoxyuridine + Pi  (cytosol)
   Genes: UPP1

17. HMR_4641, EC 2.7.1.21
   ATP + deoxyuridine => ADP + dUMP  (cytosol)
   Genes: TK1

18. HMR_4483, EC 2.7.1.21
   ATP + thymidine => ADP + dTMP  (mitochondria)
   Genes: TK2

19. HMR_4516, EC 3.6.1.12
   dCDP + H2O => dCMP + Pi  (cytosol)
   Genes: DCTPP1

20. HMR_4507, EC 3.5.4.12
   dCMP + H2O => dUMP + NH3  (cytosol)
   Genes: DCTD

21. HMR_8450, EC 2.7.4.14
   dCDP + dGDP <=> dCMP + dGTP  (cytosol)
   Genes: CMPK1

22. HMR_8452, EC 2.7.4.14
   2 dCDP <=> dCMP + dCTP  (cytosol)
   Genes: CMPK1

23. HMR_8454, EC 2.7.4.14
   dADP + dCDP <=> dATP + dCMP  (cytosol)
   Genes: CMPK1

24. HMR_7160, EC 2.7.7.7
   0.3 dATP + 0.2 dCTP + 0.2 dGTP + 0.3 dTTP => DNA + PPi  (cytosol)
   Genes: REV3L or POLA2 or POLQ or POLD1 or POLB or POLD3 or POLE2 or POLI or POLA1 or POLD2 or RFC5 or TENT4A or POLE4 or POLK or POLM or MYBBP1A or POLG or POLE3 or POLL or POLH or POLD4 or POLE or POLG2

25. HMR_7163, EC 3.1.11.2
   DNA + H2O => 0.3 dAMP + 0.2 dCMP + 0.2 dGMP + 0.3 dTMP  (cytosol)
   Genes: RAD1 or RAD9A

26. HMR_8456, EC 2.7.4.14
   dCDP + UDP <=> dCMP + UTP  (cytosol)
   Genes: CMPK1

27. HMR_8463, EC 2.7.4.14
   CDP + dCDP <=> CTP + dCMP  (cytosol)
   Genes: CMPK1

28. HMR_7161, EC 2.7.7.6, 2.7.7.19, 2.7.7.52
   0.18 ATP + 0.3 CTP + 0.34 GTP + 0.18 UTP => PPi + RNA  (cytosol)
   Genes: POLR2J or POLR3B or RIPOR1 or POLR2B or POLR3E or POLR1H or POLR1A or TUT7 or PAPOLA or POLR2E or POLRMT or POLR2F or POLR2C or POLR2I or MTPAP or POLR3G or PAPOLG or POLR3GL or POLR1B or POLR3F or TUT4 or POLR1E or POLR2D or POLR2K or POLR3A or TUT1 or POLR3K or POLR2H or TENT2 or POLR2G or POLR3D or POLR1C or POLR2L or NQO1 or POLR2A or POLR3C or POLR1D

29. HMR_7164, EC 3.1.11.2
   H2O + RNA => 0.18 AMP + 0.3 CMP + 0.34 GMP + 0.18 UMP  (cytosol)
   Genes: RAD1 or RAD9A

30. HMR_7863, EC 2.7.4.14
   CDP + UDP <=> CTP + UMP  (cytosol)
   Genes: CMPK1

31. HMR_8465, EC 2.7.4.14
   2 CDP <=> CMP + CTP  (cytosol)
   Genes: CMPK1

32. HMR_7865, EC 2.7.4.14
   2 UDP <=> UMP + UTP  (cytosol)
   Genes: CMPK1

33. HMR_7867, EC 2.7.4.14
   GDP + UDP <=> GTP + UMP  (cytosol)
   Genes: CMPK1

34. HMR_7869, EC 2.7.4.14
   dADP + UDP <=> dATP + UMP  (cytosol)
   Genes: CMPK1

35. HMR_8469, EC 2.7.4.14
   CDP + dADP <=> CMP + dATP  (cytosol)
   Genes: CMPK1

36. HMR_7871, EC 2.7.4.14
   dCDP + UDP <=> dCTP + UMP  (cytosol)
   Genes: CMPK1

37. HMR_8471, EC 2.7.4.14
   CDP + dCDP <=> CMP + dCTP  (cytosol)
   Genes: CMPK1

38. HMR_7873, EC 2.7.4.14
   dGDP + UDP <=> dGTP + UMP  (cytosol)
   Genes: CMPK1

39. HMR_8448, EC 2.7.4.14
   CDP + dGDP <=> CMP + dGTP  (cytosol)
   Genes: CMPK1

40. HMR_8467, EC 2.7.4.14
   CDP + UDP <=> CMP + UTP  (cytosol)
   Genes: CMPK1

41. HMR_4601, EC 2.7.1.113
   ATP + deoxyguanosine => ADP + dGMP  (mitochondria)
   Genes: DGUOK

42. HMR_4633, EC 2.7.1.76
   ATP + deoxyadenosine => ADP + dAMP  (cytosol)
   Genes: ADA

43. HMR_4806, EC 2.1.2.2
   10-formyl-THF + GAR => N-formyl-GAR + THF  (cytosol)
   Genes: GART

44. HMR_7162, EC 2.7.7.8
   0.18 ADP + 0.3 CDP + 0.34 GDP + 0.18 UDP => Pi + RNA  (cytosol)
   Genes: PNPT1

45. HMR_7713, EC 3.1.3.5
   AMP + H2O => adenosine + Pi  (lysosome)
   Genes: NT5E

46. HMR_7716, EC 3.1.3.5
   H2O + UMP => Pi + uridine  (lysosome)
   Genes: NT5E

47. HMR_7721, EC 3.1.3.5
   CMP + H2O => cytidine + Pi  (lysosome)
   Genes: NT5E

48. HMR_7725, EC 3.1.3.-
   dTMP + H2O => Pi + thymidine  (lysosome)
   Genes: NT5C

49. HMR_7728, EC 3.1.3.5
   GMP + H2O => guanosine + Pi  (lysosome)
   Genes: NT5E

50. HMR_7801, EC 2.7.4.10
   ADP + GDP <=> AMP + GTP  (mitochondria)
   Genes: AK3

51. HMR_7866, EC 2.7.4.14
   2 UDP <=> UMP + UTP  (nucleus)
   Genes: CMPK1

52. HMR_7864, EC 2.7.4.14
   CDP + UDP <=> CTP + UMP  (nucleus)
   Genes: CMPK1

53. HMR_7885, EC 2.7.4.6
   ADP + CTP <=> ATP + CDP  (nucleus)
   Genes: NME1-NME2 or NME1

54. HMR_8449, EC 2.7.4.14
   CDP + dGDP <=> CMP + dGTP  (nucleus)
   Genes: CMPK1

55. HMR_7874, EC 2.7.4.14
   dGDP + UDP <=> dGTP + UMP  (nucleus)
   Genes: CMPK1

56. HMR_7888, EC 2.7.4.6
   ADP + dGTP <=> ATP + dGDP  (nucleus)
   Genes: NME1-NME2 or NME1

57. HMR_8451, EC 2.7.4.14
   dCDP + dGDP <=> dCMP + dGTP  (nucleus)
   Genes: CMPK1

58. HMR_8453, EC 2.7.4.14
   2 dCDP <=> dCMP + dCTP  (nucleus)
   Genes: CMPK1

59. HMR_8455, EC 2.7.4.14
   dADP + dCDP <=> dATP + dCMP  (nucleus)
   Genes: CMPK1

60. HMR_7870, EC 2.7.4.14
   dADP + UDP <=> dATP + UMP  (nucleus)
   Genes: CMPK1

61. HMR_7892, EC 2.7.4.6
   ADP + dATP <=> ATP + dADP  (nucleus)
   Genes: NME1-NME2 or NME1

62. HMR_8470, EC 2.7.4.14
   CDP + dADP <=> CMP + dATP  (nucleus)
   Genes: CMPK1

63. HMR_7868, EC 2.7.4.14
   GDP + UDP <=> GTP + UMP  (nucleus)
   Genes: CMPK1

64. HMR_7872, EC 2.7.4.14
   dCDP + UDP <=> dCTP + UMP  (nucleus)
   Genes: CMPK1

65. HMR_7891, EC 2.7.4.6
   ADP + dCTP <=> ATP + dCDP  (nucleus)
   Genes: NME1-NME2 or NME1

66. HMR_8457, EC 2.7.4.14
   dCDP + UDP <=> dCMP + UTP  (nucleus)
   Genes: CMPK1

67. HMR_8459, EC 2.7.4.14
   ADP + dCDP <=> ATP + dCMP  (nucleus)
   Genes: CMPK1

68. HMR_8460, EC 2.7.4.14
   CDP + dCDP <=> CTP + dCMP  (nucleus)
   Genes: CMPK1

69. HMR_8466, EC 2.7.4.14
   2 CDP <=> CMP + CTP  (nucleus)
   Genes: CMPK1

70. HMR_8462, EC 2.7.4.14
   dCDP + GDP <=> dCMP + GTP  (nucleus)
   Genes: CMPK1

71. HMR_8478, EC 2.7.1.74
   ADP + dCMP <=> ATP + deoxycytidine  (nucleus)
   Genes: DCK

72. HMR_8479, EC 2.7.1.74
   dCMP + UDP <=> deoxycytidine + UTP  (nucleus)
   Genes: DCK

73. HMR_7884, EC 2.7.4.6
   ADP + UTP <=> ATP + UDP  (nucleus)
   Genes: NME1-NME2 or NME1

74. HMR_8468, EC 2.7.4.14
   CDP + UDP <=> CMP + UTP  (nucleus)
   Genes: CMPK1

75. HMR_8472, EC 2.7.4.14
   CDP + dCDP <=> CMP + dCTP  (nucleus)
   Genes: CMPK1

76. HMR_7876, EC 2.7.4.14
   ADP + UDP <=> ATP + UMP  (nucleus)
   Genes: CMPK1

77. HMR_8458, EC 2.7.4.14
   ADP + CDP <=> ATP + CMP  (nucleus)
   Genes: CMPK1

78. HMR_8464, EC 2.7.4.14
   CDP + GDP <=> CMP + GTP  (nucleus)
   Genes: CMPK1

79. HMR_7878, EC 2.7.4.6
   ADP + dITP <=> ATP + dIDP  (cytosol)
   Genes: NME1-NME2 or NME3 or NME4 or NME7 or NME6 or NME1 or NME2

80. HMR_7879, EC 3.6.1.19
   dITP + H+ + H2O => dIMP + PPi  (cytosol)
   Genes: ITPA

81. HMR_7880, EC 3.1.3.-
   dIMP + H2O => deoxyinosine + H+ + Pi  (cytosol)
   Genes: NT5C

82. HMR_7881, EC 2.7.4.6
   ADP + dITP <=> ATP + dIDP  (nucleus)
   Genes: NME1-NME2 or NME1

83. HMR_7882, EC 2.7.4.6
   ADP + GTP <=> ATP + GDP  (nucleus)
   Genes: NME1-NME2 or NME1

84. HMR_7883, EC 2.7.4.6
   ADP + UTP <=> ATP + UDP  (mitochondria)
   Genes: NME4

85. HMR_7886, EC 2.7.4.6
   ADP + dTTP <=> ATP + dTDP  (mitochondria)
   Genes: NME4

86. HMR_7887, EC 2.7.4.6
   ADP + dTTP <=> ATP + dTDP  (nucleus)
   Genes: NME1-NME2 or NME1

87. HMR_7889, EC 2.7.4.6
   ADP + dUTP <=> ATP + dUDP  (nucleus)
   Genes: NME1-NME2 or NME1

88. HMR_7890, EC 2.7.4.6
   ADP + dCTP <=> ATP + dCDP  (mitochondria)
   Genes: NME4

89. HMR_7893, EC 2.7.4.6
   ADP + ITP <=> ATP + IDP  (nucleus)
   Genes: NME1-NME2 or NME1

90. HMR_8083, EC 3.1.4.35
   cGMP + H2O => GMP  (nucleus)
   Genes: PDE4A or PDE8A or PDE4D or PDE11A or IL18BP or PDE5A or PDE3B or PDE6D or PDE9A or PDE6G or PDE7A

91. HMR_8085, EC 3.1.4.17
   cGMP + H2O => GMP  (Golgi apparatus)
   Genes: PDE4A or PDE8A or PDE4D or PDE11A or IL18BP or PDE5A or PDE3B or PDE6D or PDE9A or PDE6G or PDE7A

92. HMR_8087, EC 3.1.4.17
   cAMP + H2O => AMP  (Golgi apparatus)
   Genes: PDE4A or PDE8A or PDE4D or PDE11A or IL18BP or PDE5A or PDE3B or PDE6D or PDE9A or PDE6G or PDE7A

93. HMR_8443, EC 3.6.1.13
   ADP-glucose + H2O => AMP + glucose-1-phosphate  (cytosol)
   Genes: NUDT5 or ADPRM or NUDT9

94. HMR_8444, EC 3.6.1.13
   ADP-mannose + H2O => AMP + mannose-1-phosphate  (cytosol)
   Genes: NUDT5 or ADPRM or NUDT9

95. HMR_8473, EC 3.5.4.4
   deoxyadenosine + H2O => deoxyinosine + NH3  (extracellular)
   Genes: ADA

96. HMR_8474, EC 3.6.1.5, 3.6.1.6, 3.6.1.42
   ATP + 2 H2O => AMP + 2 Pi  (extracellular)
   Genes: ENTPD2 or ENTPD1 or CANT1 or ENTPD5 or ENTPD4 or ENTPD6

97. HMR_8482, EC 1.8.1.9
   H+ + NADPH + oxidized thioredoxin => NADP+ + thioredoxin  (mitochondria)
   Genes: TXNRD2 or TXNRD3 or TXNRD1

98. HMR_8483, EC 3.6.1.23
   dUTP + H2O => dUMP + PPi  (nucleus)
   Genes: DUT

99. HMR_8485, EC 3.6.1.6
   H2O + UDP => Pi + UMP  (Golgi apparatus)
   Genes: CANT1 or ENTPD4 or ENTPD6

100. HMR_8486, EC 2.4.2.1
   adenosine + Pi <=> adenine + ribose-1-phosphate  (cytosol)
   Genes: PNP

101. HMR_8487, EC 3.1.3.5
   H2O + UMP => Pi + uridine  (extracellular)
   Genes: NT5C3A or NT5E

102. HMR_8488, EC 3.6.1.19
   H2O + XTP => PPi + xanthosine-5-phosphate  (cytosol)
   Genes: ITPA

103. HMR_8489, EC 3.6.1.19
   H2O + ITP => IMP + PPi  (cytosol)
   Genes: ITPA

104. HMR_4640, EC 2.7.4.4, 2.7.4.9
   ATP + dUMP => ADP + dUDP  (mitochondria)
   Genes: DTYMK

105. HMR_6625, EC 2.7.1.21
   ATP + deoxyuridine => ADP + dUMP  (mitochondria)
   Genes: TK2

106. HMR_6626, EC 3.1.3.-
   dUMP + H2O => deoxyuridine + Pi  (mitochondria)
   Genes: NT5C